Transport [c, n] in Saccharomyces cerevisiae S288C
Subsystem of RBA model of TFA model of The Consensus Genome-Scale Metabolic Model of Yeast (SchubertP/DeleteriousGenes), a genome-scale metabolic model of Saccharomyces cerevisiae S288C. It holds 79 reactions.

- AMP [nucleus] => AMP [cytoplasm] + flux forward coupling for R_AMPtn [cytoplasm]. AMP transport, no gene assigned.
- ATP [cytoplasm] => ATP [nucleus] + flux forward coupling for R_ATPtn [cytoplasm]. ATP diffusion, no gene assigned.
- carbon dioxide [nucleus] => carbon dioxide [cytoplasm] + flux forward coupling for R_CO2tn [cytoplasm]. CO2 transport, no gene assigned.
- coenzyme A [cytoplasm] => coenzyme A [nucleus] + flux forward coupling for R_COAtn [cytoplasm]. coenzyme A transport, no gene assigned.
- GDP [cytoplasm] => GDP [nucleus] + flux forward coupling for R_GDPtn [cytoplasm]. GDP transport, no gene assigned.
- hydrogen peroxide [cytoplasm] => hydrogen peroxide [nucleus] + flux forward coupling for R_H2O2tn [cytoplasm]. hydrogen peroxide transport, no gene assigned.
- H2O [cytoplasm] <=> H2O [nucleus]. water diffusion, no gene assigned.
- H+ [cytoplasm] => H+ [nucleus] + flux forward coupling for R_HMR_1095 [cytoplasm]. H+ diffusion, no gene assigned.
- UDP [cytoplasm] => UDP [nucleus] + flux forward coupling for R_UDPtn [cytoplasm]. UDP transport, no gene assigned.
- myo-inositol 1,3,4,5,6-pentakisphosphate [cytoplasm] <=> myo-inositol 1,3,4,5,6-pentakisphosphate [nucleus]. 1D-myo-inositol 1,3,4,5,6-pentakisphosphate diffusion, no gene assigned.
- H+ [cytoplasm] + polyphosphate [cytoplasm] <=> H+ [nucleus] + polyphosphate [nucleus]. polyphosphate transport, c-n, no gene assigned.
- ADP [cytoplasm] => ADP [nucleus] + flux forward coupling for R_tx_adp_c2n [cytoplasm]. ADP transport, no gene assigned.
- diglyceride (1-16:0, 2-16:1) [nucleus] <=> diglyceride (1-16:0, 2-16:1) [cytoplasm]. diglyceride (1-16:0, 2-16:1) transport, nucleus-cytoplasm, no gene assigned.
- diglyceride (1-16:0, 2-18:1) [nucleus] <=> diglyceride (1-16:0, 2-18:1) [cytoplasm]. diglyceride (1-16:0, 2-18:1) transport, nucleus-cytoplasm, no gene assigned.
- diglyceride (1-16:1, 2-16:1) [nucleus] <=> diglyceride (1-16:1, 2-16:1) [cytoplasm]. diglyceride (1-16:1, 2-16:1) transport, nucleus-cytoplasm, no gene assigned.
- diglyceride (1-16:1, 2-18:1) [nucleus] <=> diglyceride (1-16:1, 2-18:1) [cytoplasm]. diglyceride (1-16:1, 2-18:1) transport, nucleus-cytoplasm, no gene assigned.
- diglyceride (1-18:0, 2-16:1) [nucleus] <=> diglyceride (1-18:0, 2-16:1) [cytoplasm]. diglyceride (1-18:0, 2-16:1) transport, nucleus-cytoplasm, no gene assigned.
- diglyceride (1-18:0, 2-18:1) [nucleus] <=> diglyceride (1-18:0, 2-18:1) [cytoplasm]. diglyceride (1-18:0, 2-18:1) transport, nucleus-cytoplasm, no gene assigned.
- diglyceride (1-18:1, 2-16:1) [nucleus] <=> diglyceride (1-18:1, 2-16:1) [cytoplasm]. diglyceride (1-18:1, 2-16:1) transport, nucleus-cytoplasm, no gene assigned.
- diglyceride (1-18:1, 2-18:1) [nucleus] <=> diglyceride (1-18:1, 2-18:1) [cytoplasm]. diglyceride (1-18:1, 2-18:1) transport, nucleus-cytoplasm, no gene assigned.
- 1-phosphatidyl-1D-myo-inositol 4,5-bisphosphate (1-16:0, 2-16:1) [cytoplasm] => 1-phosphatidyl-1D-myo-inositol 4,5-bisphosphate (1-16:0, 2-16:1) [nucleus]. 1-phosphatidyl-1D-myo-inositol 4,5-bisphosphate (1-16:0, 2-16:1) transport, nucleus-cytoplasm, no gene assigned.
- 1-phosphatidyl-1D-myo-inositol 4,5-bisphosphate (1-16:0, 2-18:1) [cytoplasm] => 1-phosphatidyl-1D-myo-inositol 4,5-bisphosphate (1-16:0, 2-18:1) [nucleus]. 1-phosphatidyl-1D-myo-inositol 4,5-bisphosphate (1-16:0, 2-18:1) transport, nucleus-cytoplasm, no gene assigned.
- 1-phosphatidyl-1D-myo-inositol 4,5-bisphosphate (1-16:1, 2-16:1) [cytoplasm] => 1-phosphatidyl-1D-myo-inositol 4,5-bisphosphate (1-16:1, 2-16:1) [nucleus]. 1-phosphatidyl-1D-myo-inositol 4,5-bisphosphate (1-16:1, 2-16:1) transport, nucleus-cytoplasm, no gene assigned.
- 1-phosphatidyl-1D-myo-inositol 4,5-bisphosphate (1-16:1, 2-18:1) [cytoplasm] => 1-phosphatidyl-1D-myo-inositol 4,5-bisphosphate (1-16:1, 2-18:1) [nucleus]. 1-phosphatidyl-1D-myo-inositol 4,5-bisphosphate (1-16:1, 2-18:1) transport, nucleus-cytoplasm, no gene assigned.
- 1-phosphatidyl-1D-myo-inositol 4,5-bisphosphate (1-18:0, 2-16:1) [cytoplasm] => 1-phosphatidyl-1D-myo-inositol 4,5-bisphosphate (1-18:0, 2-16:1) [nucleus]. 1-phosphatidyl-1D-myo-inositol 4,5-bisphosphate (1-18:0, 2-16:1) transport, nucleus-cytoplasm, no gene assigned.
- 1-phosphatidyl-1D-myo-inositol 4,5-bisphosphate (1-18:0, 2-18:1) [cytoplasm] => 1-phosphatidyl-1D-myo-inositol 4,5-bisphosphate (1-18:0, 2-18:1) [nucleus]. 1-phosphatidyl-1D-myo-inositol 4,5-bisphosphate (1-18:0, 2-18:1) transport, nucleus-cytoplasm, no gene assigned.
- 1-phosphatidyl-1D-myo-inositol 4,5-bisphosphate (1-18:1, 2-16:1) [cytoplasm] => 1-phosphatidyl-1D-myo-inositol 4,5-bisphosphate (1-18:1, 2-16:1) [nucleus]. 1-phosphatidyl-1D-myo-inositol 4,5-bisphosphate (1-18:1, 2-16:1) transport, nucleus-cytoplasm, no gene assigned.
- 1-phosphatidyl-1D-myo-inositol 4,5-bisphosphate (1-18:1, 2-18:1) [cytoplasm] => 1-phosphatidyl-1D-myo-inositol 4,5-bisphosphate (1-18:1, 2-18:1) [nucleus]. 1-phosphatidyl-1D-myo-inositol 4,5-bisphosphate (1-18:1, 2-18:1) transport, nucleus-cytoplasm, no gene assigned.
- TRX1 disulphide [cytoplasm] <=> TRX1 disulphide [nucleus]. TRX1 disulphide transport, no gene assigned.
- TRX1 [cytoplasm] <=> TRX1 [nucleus]. reduced thioredoxin transport, no gene assigned.
- AMP [cytoplasm] => AMP [nucleus] + flux reverse coupling for R_AMPtn [cytoplasm]. AMP transport (rev), no gene assigned.
- ATP [nucleus] => ATP [cytoplasm] + flux reverse coupling for R_ATPtn [cytoplasm]. ATP diffusion (rev), no gene assigned.
- carbon dioxide [cytoplasm] => carbon dioxide [nucleus] + flux reverse coupling for R_CO2tn [cytoplasm]. CO2 transport (rev), no gene assigned.
- coenzyme A [nucleus] => coenzyme A [cytoplasm] + flux reverse coupling for R_COAtn [cytoplasm]. coenzyme A transport (rev), no gene assigned.
- GDP [nucleus] => GDP [cytoplasm] + flux reverse coupling for R_GDPtn [cytoplasm]. GDP transport (rev), no gene assigned.
- hydrogen peroxide [nucleus] => hydrogen peroxide [cytoplasm] + flux reverse coupling for R_H2O2tn [cytoplasm]. hydrogen peroxide transport (rev), no gene assigned.
- H+ [nucleus] => H+ [cytoplasm] + flux reverse coupling for R_HMR_1095 [cytoplasm]. H+ diffusion (rev), no gene assigned.
- UDP [nucleus] => UDP [cytoplasm] + flux reverse coupling for R_UDPtn [cytoplasm]. UDP transport (rev), no gene assigned.
- ADP [nucleus] => ADP [cytoplasm] + flux reverse coupling for R_tx_adp_c2n [cytoplasm]. ADP transport (rev), no gene assigned.
- acetyl-CoA [cytoplasm] => acetyl-CoA [nucleus] + flux forward coupling for R_ACCOAtn [cytoplasm]. acetyl-CoA transport, no gene assigned.
- acetyl-CoA [nucleus] => acetyl-CoA [cytoplasm] + flux reverse coupling for R_ACCOAtn [cytoplasm]. acetyl-CoA transport (rev), no gene assigned.
- (R)-acetoin [cytoplasm] + H+ [cytoplasm] => H+ [nucleus] + (R)-acetoin [nucleus] + flux forward coupling for R_ACTNt2r [cytoplasm]. (R)-acetoin transport, no gene assigned.
- H+ [nucleus] + (R)-acetoin [nucleus] => (R)-acetoin [cytoplasm] + H+ [cytoplasm] + flux reverse coupling for R_ACTNt2r [cytoplasm]. (R)-acetoin transport (rev), no gene assigned.
- ADP-ribose [cytoplasm] => ADP-ribose [nucleus] + flux forward coupling for R_ADPRIBt [cytoplasm]. ADP-ribose transport, no gene assigned.
- ADP-ribose [nucleus] => ADP-ribose [cytoplasm] + flux reverse coupling for R_ADPRIBt [cytoplasm]. ADP-ribose transport (rev), no gene assigned.
- S-adenosyl-L-methionine [cytoplasm] => S-adenosyl-L-methionine [nucleus] + flux forward coupling for R_AMETtn [cytoplasm]. S-adenosyl-L-methionine transport, no gene assigned.
- S-adenosyl-L-methionine [nucleus] => S-adenosyl-L-methionine [cytoplasm] + flux reverse coupling for R_AMETtn [cytoplasm]. S-adenosyl-L-methionine transport (rev), no gene assigned.
- CDP [cytoplasm] => CDP [nucleus] + flux forward coupling for R_CDPtn [cytoplasm]. CDP transport, no gene assigned.
- CDP [nucleus] => CDP [cytoplasm] + flux reverse coupling for R_CDPtn [cytoplasm]. CDP transport (rev), no gene assigned.
- dADP [cytoplasm] => dADP [nucleus] + flux forward coupling for R_DADPtn [cytoplasm]. dADP transport, no gene assigned.
- dADP [nucleus] => dADP [cytoplasm] + flux reverse coupling for R_DADPtn [cytoplasm]. dADP transport (rev), no gene assigned.
- dCDP [cytoplasm] => dCDP [nucleus] + flux forward coupling for R_DCDPtn [cytoplasm]. dCDP transport, no gene assigned.
- dCDP [nucleus] => dCDP [cytoplasm] + flux reverse coupling for R_DCDPtn [cytoplasm]. dCDP transport (rev), no gene assigned.
- dGDP [cytoplasm] => dGDP [nucleus] + flux forward coupling for R_DGDPtn [cytoplasm]. dGDP transport, no gene assigned.
- dGDP [nucleus] => dGDP [cytoplasm] + flux reverse coupling for R_DGDPtn [cytoplasm]. dGDP transport (rev), no gene assigned.
- deamido-NAD(+) [cytoplasm] => deamido-NAD(+) [nucleus] + flux forward coupling for R_DNADtn [cytoplasm]. deamino-NAD+ diffusion, no gene assigned.
- deamido-NAD(+) [nucleus] => deamido-NAD(+) [cytoplasm] + flux reverse coupling for R_DNADtn [cytoplasm]. deamino-NAD+ diffusion (rev), no gene assigned.
- dUDP [cytoplasm] => dUDP [nucleus] + flux forward coupling for R_DUDPtn [cytoplasm]. dUDP diffusion, no gene assigned.
- dUDP [nucleus] => dUDP [cytoplasm] + flux reverse coupling for R_DUDPtn [cytoplasm]. dUDP diffusion (rev), no gene assigned.
- dUMP [cytoplasm] => dUMP [nucleus] + flux forward coupling for R_DUMPtn [cytoplasm]. dUMP transport, no gene assigned.
- dUMP [nucleus] => dUMP [cytoplasm] + flux reverse coupling for R_DUMPtn [cytoplasm]. dUMP transport (rev), no gene assigned.
- bicarbonate [cytoplasm] => bicarbonate [nucleus] + flux forward coupling for R_HCO3tn [cytoplasm]. bicarbonate transport, no gene assigned.
- bicarbonate [nucleus] => bicarbonate [cytoplasm] + flux reverse coupling for R_HCO3tn [cytoplasm]. bicarbonate transport (rev), no gene assigned.
- myo-inositol hexakisphosphate [cytoplasm] => myo-inositol hexakisphosphate [nucleus] + flux forward coupling for R_MINOHPtn [cytoplasm]. inositol hexakisphosphate transport, no gene assigned.
- myo-inositol hexakisphosphate [nucleus] => myo-inositol hexakisphosphate [cytoplasm] + flux reverse coupling for R_MINOHPtn [cytoplasm]. inositol hexakisphosphate transport (rev), no gene assigned.
- NMN [cytoplasm] => NMN [nucleus] + flux forward coupling for R_NMNtn [cytoplasm]. NMN transport, no gene assigned.
- NMN [nucleus] => NMN [cytoplasm] + flux reverse coupling for R_NMNtn [cytoplasm]. NMN transport (rev), no gene assigned.
- UMP [cytoplasm] => UMP [nucleus] + flux forward coupling for R_UMPtn [cytoplasm]. UMP transport, no gene assigned.
- UMP [nucleus] => UMP [cytoplasm] + flux reverse coupling for R_UMPtn [cytoplasm]. UMP transport (rev), no gene assigned.
- nicotinamide [cytoplasm] => nicotinamide [nucleus] + flux forward coupling for R_r_1966 [cytoplasm]. nicotinamide diffusion, no gene assigned.
- nicotinamide [nucleus] => nicotinamide [cytoplasm] + flux reverse coupling for R_r_1966 [cytoplasm]. nicotinamide diffusion (rev), no gene assigned.
- acetate [cytoplasm] => acetate [nucleus] + flux forward coupling for R_tx_ac_c2n [cytoplasm]. acetate transport, no gene assigned.
- acetate [nucleus] => acetate [cytoplasm] + flux reverse coupling for R_tx_ac_c2n [cytoplasm]. acetate transport (rev), no gene assigned.
- 2-oxoglutarate [cytoplasm] => 2-oxoglutarate [nucleus] + flux forward coupling for R_tx_akg_c2n [cytoplasm]. 2-oxoglutarate transport, no gene assigned.
- 2-oxoglutarate [nucleus] => 2-oxoglutarate [cytoplasm] + flux reverse coupling for R_tx_akg_c2n [cytoplasm]. 2-oxoglutarate transport (rev), no gene assigned.
- L-glutamine [cytoplasm] => L-glutamine [nucleus] + flux forward coupling for R_tx_gln__L_c2n [cytoplasm]. L-glutamine transport, no gene assigned.
- L-glutamine [nucleus] => L-glutamine [cytoplasm] + flux reverse coupling for R_tx_gln__L_c2n [cytoplasm]. L-glutamine transport (rev), no gene assigned.
- L-glutamate [cytoplasm] => L-glutamate [nucleus] + flux forward coupling for R_tx_glu__L_c2n [cytoplasm]. L-glutamate transport, no gene assigned.
- L-glutamate [nucleus] => L-glutamate [cytoplasm] + flux reverse coupling for R_tx_glu__L_c2n [cytoplasm]. L-glutamate transport (rev), no gene assigned.